# Cardiolipin Biosynthesis CL(i-13:0/i-13:0/i-22:0/i-22:0) (SMP0057510, PW058431)

Organism: Homo sapiens
Category: Disease

## Summary
Cardiolipin (CL) is an important component of the inner mitochondrial membrane where it constitutes about 20% of the total lipid composition. It is essential for the optimal function of numerous enzymes that are involved in mitochondrial energy metabolism. (Wikipedia) Cardiolipin biosynthesis occurs mainly in the mitochondria, but there also exists an alternative synthesis route for CDP-diacylglycerol that takes place in the endoplasmic reticulum. This second route may supplement this pathway. All membrane-localized enzymes are coloured dark green in the image. First, dihydroxyacetone phosphate (or glycerone phosphate) from glycolysis is used by the cytosolic enzyme glycerol-3-phosphate dehydrogenase [NAD(+)] to synthesize sn-glycerol 3-phosphate. Second, the mitochondrial outer membrane enzyme glycerol-3-phosphate acyltransferase esterifies an acyl-group to the sn-1 position of sn-glycerol 3-phosphate to form 1-acyl-sn-glycerol 3-phosphate (lysophosphatidic acid or LPA). Third, the enzyme 1-acyl-sn-glycerol-3-phosphate acyltransferase converts LPA into phosphatidic acid (PA or 1,2-diacyl-sn-glycerol 3-phosphate) by esterifying an acyl-group to the sn-2 position of the glycerol backbone. PA is then transferred to the inner mitochondrial membrane to continue cardiolipin synthesis. Fourth, magnesium-dependent phosphatidate cytidylyltransferase catalyzes the conversion of PA into CDP-diacylglycerol. Fifth, CDP-diacylglycerol--glycerol-3-phosphate 3-phosphatidyltransferase synthesizes phosphatidylglycerophosphate (PGP). Sixth, phosphatidylglycerophosphatase and protein-tyrosine phosphatase dephosphorylates PGP to form phosphatidylglycerol (PG). Last, cardiolipin synthase catalyzes the synthesis of cardiolipin by transferring a phosphatidyl group from a second CDP-diacylglycerol to PG. It requires a divalent metal cation cofactor. Newly synthesized cardiolipins undergo remodeling, a process carried out by the enzyme tafazzin. A mutated tafazzin gene disrupts this post-synthetic remodeling and causes Barth syndrome (BTHS), an X-linked human disease (PMID: 16973164). BTHS patients seem to lack acyl specificity and consequently, many potential cardiolipin species can exist (PMID: 16226238).

## Reactions and transport
1. NADH + Dihydroxyacetone phosphate + Hydrogen Ion => NAD + Glycerol 3-phosphate; enzyme: Glycerol-3-phosphate dehydrogenase [NAD(+)], cytoplasmic (GPD1)
2. Isotridecanoyl-CoA + Glycerol 3-phosphate => Coenzyme A + LPA(i-13:0/0:0); enzyme: Glycerol-3-phosphate acyltransferase 1, mitochondrial (GPAM)
3. LPA(i-13:0/0:0) + Isotridecanoyl-CoA => Coenzyme A + PA(i-13:0/i-13:0); enzyme: 1-acyl-sn-glycerol-3-phosphate acyltransferase epsilon (AGPAT5)
4. Cytidine triphosphate + PA(i-13:0/i-13:0) => CDP-DG(i-13:0/i-13:0) + Pyrophosphate; enzyme: Phosphatidate cytidylyltransferase 2 (CDS2); EC 2.7.7.41
5. CDP-DG(i-13:0/i-13:0) + Glycerol 3-phosphate => Cytidine monophosphate + PGP(i-13:0/i-13:0); enzyme: CDP-diacylglycerol--glycerol-3-phosphate 3-phosphatidyltransferase, mitochondrial (PGS1); EC 2.7.8.5
6. Water + PGP(i-13:0/i-13:0) => Phosphate + PG(i-13:0/i-13:0); enzyme: Phosphatidylglycerophosphatase and protein-tyrosine phosphatase 1 (PTPMT1)
7. PG(i-13:0/i-13:0) + CDP-DG(i-22:0/i-22:0) => Cytidine monophosphate + CL(i-13:0/i-13:0/i-22:0/i-22:0); enzyme: Cardiolipin synthase (CRLS1)

## Linked pathways
Glycolysis via Dihydroxyacetone phosphate

## Proteins
Phosphatidate cytidylyltransferase 2 (CDS2, O95674); Cardiolipin synthase (CRLS1, Q9UJA2); CDP-diacylglycerol--glycerol-3-phosphate 3-phosphatidyltransferase, mitochondrial (PGS1, Q32NB8); Glycerol-3-phosphate acyltransferase 1, mitochondrial (GPAM, Q9HCL2); Glycerol-3-phosphate dehydrogenase [NAD(+)], cytoplasmic (GPD1, P21695); Phosphatidylglycerophosphatase and protein-tyrosine phosphatase 1 (PTPMT1, Q8WUK0); 1-acyl-sn-glycerol-3-phosphate acyltransferase epsilon (AGPAT5, Q9NUQ2)

## Metabolites
CDP-DG(i-13:0/i-13:0); CDP-DG(i-22:0/i-22:0); CL(i-13:0/i-13:0/i-22:0/i-22:0); Coenzyme A; Cytidine monophosphate; Cytidine triphosphate; Dihydroxyacetone phosphate; Glycerol 3-phosphate; Hydrogen Ion; Isotridecanoyl-CoA; LPA(i-13:0/0:0); NAD; NADH; PA(i-13:0/i-13:0); PG(i-13:0/i-13:0); PGP(i-13:0/i-13:0); Phosphate; Pyrophosphate; Water

## References
PMID 16678169, PMID 21173190, PMID 22409430, PMID 18238778, PMID 16460752, PMID 24549054, PMID 7772607, PMID 14702039, PMID 17974005